Path2Models BMID000000140326: Starch and sucrose metabolism
Organism: Kosmotoga olearia (strain TBF 19.5.1)
20 reactions and 27 genes.
The model assigns no subsystems; reactions are grouped by the KEGG pathway of their KEGG reaction, so a group may be only a fragment of its pathway. Arrows are two-way because the pipeline did not curate directions.

reaction | equation | compartment | EC | gene rule | PMID
MNXR11052_i: sucrose alpha-glucohydrolase | sucrose + H2O ⇌ beta-D-fructofuranose + alpha-D-glucose | intracellular | 3.2.1.20, 3.2.1.21, 3.2.1.22, 3.2.1.26, 3.2.1.48 | Kole_0585 or Kole_1174 | -
MNXR14890_i: ATP:alpha-D-glucose 6-phosphotransferase | H(+) + alpha-D-glucose 6-phosphate(2-) + ADP ⇌ ATP + alpha-D-glucose | intracellular | 2.7.1.1, 2.7.1.2 | Kole_1176 or Kole_1870 | -
MNXR59493_i: D-Glucoside glucohydrolase | H2O + D-glucoside ⇌ a primary alcohol + alpha-D-glucose | intracellular | 3.2.1.21 | Kole_0409 or Kole_1034 | -
MNXR14508_i: maltose glucohydrolase | maltose + H2O ⇌ 2 alpha-D-glucose | intracellular | 3.2.1.20 | Kole_0585 or Kole_1174 | -
MNXR14892_i: alpha-D-Glucose 6-phosphate phosphohydrolase | H2O + alpha-D-glucose 6-phosphate(2-) ⇌ phosphate + alpha-D-glucose | intracellular | 3.1.3.9 | Kole_1176 or Kole_1870 | -
MNXR35952_i: ATP:D-fructose 6-phosphotransferase | H(+) + ADP + beta-D-fructofuranose 6-phosphate(2-) ⇌ beta-D-fructofuranose + ATP | intracellular | 2.7.1.1, 2.7.1.4 | Kole_0610 or Kole_1070 | -
MNXR56359_i: UDP-glucose:D-fructose-6-phosphate 2-alpha-D-glucosyltransferase | H(+) + sucrose 6(F)-phosphate(2-) + UDP ⇌ UDP-D-glucose(2-) + beta-D-fructofuranose 6-phosphate(2-) | intracellular | 2.4.1.14 | Kole_1069 or MetaCyc_GHRV_1092_MONOMER | -
MNXR35757_i: alpha-D-Glucose 6-phosphate ketol-isomerase | beta-D-fructofuranose 6-phosphate(2-) ⇌ alpha-D-glucose 6-phosphate(2-) | intracellular | 5.3.1.9 | Kole_0178 or MetaCyc_GHRV_187_MONOMER | -
MNXR34277_i: alpha-D-Glucose 1-phosphate 1,6-phosphomutase | alpha-D-glucose 6-phosphate(2-) ⇌ alpha-D-glucose 1-phosphate(2-) | intracellular | 5.4.2.10, 5.4.2.2, 5.4.2.5, 5.4.2.6, 5.4.2.8 | MetaCyc_GHRV_1392_MONOMER | -
MNXR33815_i: ATP:alpha-D-glucose-1-phosphate adenylyltransferase | H(+) + ATP + alpha-D-glucose 1-phosphate(2-) ⇌ diphosphate(3-) + ADP-D-glucose | intracellular | 2.7.7.27 | Kole_0899 or Kole_0900 or MetaCyc_GHRV_922_MONOMER or MetaCyc_GHRV_921_MONOMER | -
MNXR59368_i: ADP-glucose:1,4-alpha-D-glucan 4-alpha-D-glucosyltransferase | linear maltodextrin + ADP ⇌ ADP-D-glucose + linear maltodextrin | intracellular | 2.4.1.21 | Kole_1922 | -
MNXR59323_i: 1,4-alpha-D-Glucan:orthophosphate alpha-D-glucosyltransferase | linear maltodextrin + alpha-D-glucose 1-phosphate(2-) ⇌ starch + phosphate | intracellular | 2.4.1.1 | Kole_0242 | -
MNXR59801_i: 1,4-alpha-D-Glucan:1,4-alpha-D-glucan 4-alpha-D-glycosyltransferase | maltose ⇌ D-glucopyranose + linear maltodextrin | intracellular | 2.4.1.25 | Kole_0585 or Kole_1174 | -
MNXR8749_i: ADP-glucose: D-glucose 1-alpha-D-glucosyltransferase | H(+) + alpha,alpha-trehalose + ADP ⇌ D-glucopyranose + ADP-D-glucose | intracellular | 2.4.1.245 | Kole_0299 | -
MNXR33785_i: 3-phospho-D-glyceroyl-phosphate:alpha-D-glucose-1-phosphate 6-phosphotransferase | H(+) + 3-phospho-D-glycerate + alpha-D-glucose 1,6-bisphosphate(4-) ⇌ 3-phosphonato-D-glyceroyl phosphate(4-) + alpha-D-glucose 1-phosphate(2-) | intracellular | 2.7.1.106 | MetaCyc_GHRV_1969_MONOMER | -
MNXR24865_i: UDP-glucose:NAD+ 6-oxidoreductase | H2O + UDP-D-glucose(2-) + 2 NAD(+) ⇌ 3 H(+) + 2 NADH(2-) + UDP-alpha-D-glucuronate(3-) | intracellular | 1.1.1.22 | MetaCyc_GHRV_1678_MONOMER | -
MNXR6562_i: beta-D-Glucose 1-phosphate 1,6-phosphomutase | beta-D-glucose 1-phosphate(2-) ⇌ beta-D-glucose 6-phosphate(2-) | intracellular | 5.4.2.6 | Kole_1039 or MetaCyc_GHRV_1062_MONOMER | -
MNXR35780_i: 1,4-beta-D-Glucan glucohydrolase | H2O + Cellulose ⇌ beta-D-glucose + Cellulose | intracellular | 3.2.1.21 | Kole_0409 or Kole_1034 | -
MNXR14507_i: cellobiose glucohydrolase | H2O + cellobiose ⇌ 2 beta-D-glucose | intracellular | 3.2.1.21 | Kole_0409 or Kole_1034 | -
MNXR35779_i: 1,4-(1,3;1,4)-beta-D-Glucan 4-glucanohydrolase | H2O + Cellulose ⇌ cellobiose + Cellulose | intracellular | 3.2.1.4, 3.2.1.91 | Kole_0038 or Kole_0039 or Kole_0040 | -

Genes: Kole_0178, MetaCyc_GHRV_187_MONOMER, Kole_1176, Kole_1870, Kole_0610, Kole_1070, Kole_0409, Kole_1034, Kole_0585, Kole_1174, Kole_0038, Kole_0039, Kole_0040, Kole_1069, MetaCyc_GHRV_1092_MONOMER, Kole_0899, Kole_0900, MetaCyc_GHRV_922_MONOMER, MetaCyc_GHRV_921_MONOMER, Kole_1039, MetaCyc_GHRV_1062_MONOMER, Kole_0242, Kole_1922, Kole_0299, MetaCyc_GHRV_1969_MONOMER, MetaCyc_GHRV_1678_MONOMER, MetaCyc_GHRV_1392_MONOMER